Fatty acid biosynthesis in an organism or community that the file does not name
Subsystem of Selenomonas_5 (cgj-tang/MAMBO_MCMC_run), a genome-scale metabolic model of an organism or community that the file does not name. It holds 25 reactions and 8 genes.
The model file names no subsystems; reactions are grouped by the subsystem or pathway that their identifiers have in BiGG, VMH, KEGG or MetaCyc, so a group may be only a fragment of its pathway.

1. (3R)-3-Hydroxybutanoyl-[acyl-carrier-protein] hydro-lyase (rxn05330_c0), EC 2.3.1.85, 2.3.1.86, 4.2.1.58
   D-3-Hydroxyhexanoyl-[acp] ⇌ H2O + (2E)-Hexenoyl-[acp]  (cytosol_0)
   Genes: kb|g.2532.peg.1814

2. (3R)-3-Hydroxyoctanoyl-[acyl-carrier-protein]:NADP+ oxidoreductase (rxn05341_c0), EC 1.1.1.100, 2.3.1.85, 2.3.1.86
   NADP + (R)-3-Hydroxyoctanoyl-[acyl-carrier protein] ⇌ NADPH + H+ + 3-oxooctanoyl-acp  (cytosol_0)
   Genes: (kb|g.2532.peg.1633) or (kb|g.2532.peg.636) or (kb|g.2532.peg.352)

3. (3R)-3-Hydroxypalmitoyl-[acyl-carrier-protein] hydro-lyase (rxn05335_c0), EC 2.3.1.85, 2.3.1.86, 4.2.1.59
   HMA ⇌ H2O + (2E)-Tetradecenoyl-[acp]  (cytosol_0)
   Genes: kb|g.2532.peg.1814

4. (3R)-3-Hydroxybutanoyl-[acyl-carrier-protein] hydro-lyase (rxn05334_c0), EC 2.3.1.85, 2.3.1.86, 4.2.1.58
   (R)-3-Hydroxyoctanoyl-[acyl-carrier protein] ⇌ H2O + (2E)-Octenoyl-[acp]  (cytosol_0)
   Genes: kb|g.2532.peg.1814

5. (3R)-3-Hydroxytetradecanoyl-[acyl-carrier-protein]:NADP+ (rxn05342_c0), EC 1.1.1.100, 2.3.1.85, 2.3.1.86
   NADP + HMA ⇌ NADPH + H+ + 3-oxotetradecanoyl-acp  (cytosol_0)
   Genes: (kb|g.2532.peg.1633) or (kb|g.2532.peg.636) or (kb|g.2532.peg.352)

6. hexadecanoyl-ACP:[acyl-carrier-protein] transferase (rxn05458_c0)
   CoA + hexadecanoyl-acp ⇌ Palmitoyl-CoA + ACP  (cytosol_0)
   Genes: kb|g.2532.peg.472

7. malonyl-ACP:[acyl-carrier-protein] transferase (rxn05465_c0), EC 2.3.1.39, 2.3.1.85, 2.3.1.86
   Malonyl-CoA + ACP ⇌ CoA + Malonyl-acyl-carrierprotein-  (cytosol_0)
   Genes: kb|g.2532.peg.472

8. butyryl-[acyl-carrier protein]:malonyl-[acyl-carrier-protein] (rxn05346_c0), EC 2.3.1.179, 2.3.1.180, 2.3.1.41
   H+ + Butyryl-ACP + Malonyl-acyl-carrierprotein- → CO2 + 3-Oxohexanoyl-[acp] + ACP  (cytosol_0)
   Genes: (kb|g.2532.peg.631) and (kb|g.2532.peg.218)

9. (3R)-3-Hydroxyhexanoyl-[acyl-carrier-protein]:NADP+ oxidoreductase (rxn05337_c0), EC 1.1.1.100, 2.3.1.85, 2.3.1.86
   NADP + D-3-Hydroxyhexanoyl-[acp] ⇌ NADPH + H+ + 3-Oxohexanoyl-[acp]  (cytosol_0)
   Genes: (kb|g.2532.peg.1633) or (kb|g.2532.peg.636) or (kb|g.2532.peg.352)

10. acetyl-CoA:[acyl-carrier-protein] S-acetyltransferase (rxn05349_c0), EC 2.3.1.179, 2.3.1.180, 2.3.1.38
   Acetyl-CoA + ACP ⇌ CoA + Acetyl-ACP  (cytosol_0)
   Genes: (kb|g.2532.peg.631) and (kb|g.2532.peg.218)

11. Acyl-[acyl-carrier-protein]:malonyl-[acyl-carrier-protein] (rxn05347_c0), EC 2.3.1.179, 2.3.1.180, 2.3.1.41
   H+ + Malonyl-acyl-carrierprotein- + Acetyl-ACP → CO2 + Acetoacetyl-ACP + ACP  (cytosol_0)
   Genes: (kb|g.2532.peg.631) and (kb|g.2532.peg.218)

12. (3R)-3-Hydroxybutanoyl-[acyl-carrier protein]:NADP+ oxidoreductase (rxn05339_c0), EC 1.1.1.100, 2.3.1.85, 2.3.1.86
   NADP + (R)-3-Hydroxybutanoyl-[acyl-carrier protein] ⇌ NADPH + H+ + Acetoacetyl-ACP  (cytosol_0)
   Genes: (kb|g.2532.peg.1633) or (kb|g.2532.peg.636) or (kb|g.2532.peg.352)

13. hexanoyl-[acyl-carrier protein]:malonyl-[acyl-carrier-protein] (rxn05350_c0), EC 2.3.1.179, 2.3.1.180, 2.3.1.41
   H+ + Hexanoyl-ACP + Malonyl-acyl-carrierprotein- → CO2 + 3-oxooctanoyl-acp + ACP  (cytosol_0)
   Genes: (kb|g.2532.peg.631) and (kb|g.2532.peg.218)

14. dodecanoyl-[acyl-carrier-protein]:malonyl-[acyl-carrier-protein] (rxn05345_c0), EC 2.3.1.179, 2.3.1.180, 2.3.1.41
   H+ + Dodecanoyl-ACP + Malonyl-acyl-carrierprotein- → CO2 + 3-oxotetradecanoyl-acp + ACP  (cytosol_0)
   Genes: (kb|g.2532.peg.631) and (kb|g.2532.peg.218)

15. Decanoyl-[acyl-carrier protein]:malonyl-[acyl-carrier-protein] (rxn05348_c0), EC 2.3.1.179, 2.3.1.180, 2.3.1.41
   H+ + Decanoyl-ACP + Malonyl-acyl-carrierprotein- → CO2 + 3-oxododecanoyl-acp + ACP  (cytosol_0)
   Genes: (kb|g.2532.peg.631) and (kb|g.2532.peg.218)

16. (3R)-3-Hydroxydodecanoyl-[acyl-carrier-protein]:NADP+ oxidoreductase (rxn05340_c0), EC 1.1.1.100, 2.3.1.85, 2.3.1.86
   NADP + D-3-Hydroxydodecanoyl-[acp] ⇌ NADPH + H+ + 3-oxododecanoyl-acp  (cytosol_0)
   Genes: (kb|g.2532.peg.1633) or (kb|g.2532.peg.636) or (kb|g.2532.peg.352)

17. Tetradecanoyl-[acyl-carrier protein]:malonyl-[acyl-carrier-protein] (rxn05344_c0), EC 2.3.1.179, 2.3.1.180, 2.3.1.41
   H+ + Myristoyl-ACP + Malonyl-acyl-carrierprotein- → CO2 + 3-oxohexadecanoyl-acp + ACP  (cytosol_0)
   Genes: (kb|g.2532.peg.631) and (kb|g.2532.peg.218)

18. (3R)-3-Hydroxypalmitoyl-[acyl-carrier-protein]:NADP+ oxidoreductase (rxn05336_c0), EC 1.1.1.100, 2.3.1.85, 2.3.1.86
   NADP + R-3-hydroxypalmitoyl-acyl-carrierprotein- ⇌ NADPH + H+ + 3-oxohexadecanoyl-acp  (cytosol_0)
   Genes: (kb|g.2532.peg.1633) or (kb|g.2532.peg.636) or (kb|g.2532.peg.352)

19. Octanoyl-[acyl-carrier protein]:malonyl-[acyl-carrier-protein] (rxn05343_c0), EC 2.3.1.179, 2.3.1.180, 2.3.1.41
   H+ + Octanoyl-ACP + Malonyl-acyl-carrierprotein- → CO2 + 3-oxodecanoyl-acp + ACP  (cytosol_0)
   Genes: (kb|g.2532.peg.631) and (kb|g.2532.peg.218)

20. (3R)-3-Hydroxydecanoyl-[acyl-carrier-protein]:NADP+ oxidoreductase (rxn05338_c0), EC 1.1.1.100, 2.3.1.85, 2.3.1.86
   NADP + (R)-3-Hydroxydecanoyl-[acyl-carrier protein] ⇌ NADPH + H+ + 3-oxodecanoyl-acp  (cytosol_0)
   Genes: (kb|g.2532.peg.1633) or (kb|g.2532.peg.636) or (kb|g.2532.peg.352)

21. (3R)-3-Hydroxybutanoyl-[acyl-carrier-protein] hydro-lyase (rxn05329_c0), EC 4.2.1.58
   (R)-3-Hydroxybutanoyl-[acyl-carrier protein] ⇌ H2O + But-2-enoyl-[acyl-carrier protein]  (cytosol_0)
   Genes: kb|g.2532.peg.1814

22. (3R)-3-Hydroxybutanoyl-[acyl-carrier-protein] hydro-lyase (rxn05333_c0), EC 2.3.1.85, 2.3.1.86, 4.2.1.58
   (R)-3-Hydroxydecanoyl-[acyl-carrier protein] ⇌ H2O + (2E)-Decenoyl-[acp]  (cytosol_0)
   Genes: kb|g.2532.peg.1814

23. Acetyl-CoA:carbon-dioxide ligase (ADP-forming) (rxn00533_c0), EC 6.4.1.2
   ATP + Acetyl-CoA + H2CO3 ⇌ ADP + Phosphate + H+ + Malonyl-CoA  (cytosol_0)
   Genes: kb|g.2532.peg.1686

24. (3R)-3-Hydroxypalmitoyl-[acyl-carrier-protein] hydro-lyase (rxn05332_c0), EC 2.3.1.85, 2.3.1.86, 4.2.1.61
   R-3-hydroxypalmitoyl-acyl-carrierprotein- ⇌ H2O + (2E)-Hexadecenoyl-[acp]  (cytosol_0)
   Genes: kb|g.2532.peg.1814

25. (3R)-3-Hydroxybutanoyl-[acyl-carrier-protein] hydro-lyase (rxn05331_c0), EC 2.3.1.85, 2.3.1.86, 4.2.1.58
   D-3-Hydroxydodecanoyl-[acp] ⇌ H2O + (2E)-Dodecenoyl-[acp]  (cytosol_0)
   Genes: kb|g.2532.peg.1814